A KEGG organism pathway
Organism: Microbulbifer sp. CNSA002 (Prokaryotes > Bacteria > other Gammaproteobacteria > Microbulbifer)
The steps and any description are KEGG's general ones. This genome's genes are matched to them by orthology.
Only part of this genome's gene assignments is listed here.

[Reaction sequence 1]
1. Pimeloyl-[acyl-carrier protein] => 8-Amino-7-oxononanoate. Pimeloyl-[acyl-carrier protein] + L-Alanine <=> 8-Amino-7-oxononanoate + Acyl-carrier protein + CO2 (R10124, EC 2.3.1.47). Catalysed by 8-amino-7-oxononanoate synthase: bioF (ACG1BZ_01965).
2. New starting compound: Pimeloyl-CoA => 8-Amino-7-oxononanoate. Pimeloyl-CoA + L-Alanine <=> 8-Amino-7-oxononanoate + CoA + CO2 (R03210, EC 2.3.1.47). Catalysed by 8-amino-7-oxononanoate synthase: bioF.
3. 8-Amino-7-oxononanoate => 7,8-Diaminononanoate. S-Adenosyl-L-methionine + 8-Amino-7-oxononanoate <=> S-Adenosyl-4-methylthio-2-oxobutanoate + 7,8-Diaminononanoate (R03231, EC 2.6.1.62). Catalysed by adenosylmethionine---8-amino-7-oxononanoate aminotransferase: bioA (ACG1BZ_05745).
4. 7,8-Diaminononanoate => Dethiobiotin. ATP + 7,8-Diaminononanoate + CO2 <=> ADP + Orthophosphate + Dethiobiotin (R03182, EC 6.3.3.3). Catalysed by dethiobiotin synthetase: bioD (ACG1BZ_01980).
5. Dethiobiotin => Biotin. Dethiobiotin + Sulfur donor + 2 S-Adenosyl-L-methionine + 2 e- + 2 H+ <=> Biotin + 2 L-Methionine + 2 5'-Deoxyadenosine (R01078, EC 2.8.1.6). Catalysed by biotin synthase: bioB (ACG1BZ_01960).

[Reaction sequence 2 (genes listed for only part of it)]
1. Malonyl-[acyl-carrier protein] => Malonyl-[acp] methyl ester. S-Adenosyl-L-methionine + Malonyl-[acyl-carrier protein] <=> S-Adenosyl-L-homocysteine + Malonyl-[acp] methyl ester (R09543, EC 2.1.1.197). Catalysed by malonyl-CoA O-methyltransferase: bioC (ACG1BZ_01970).
2. Malonyl-[acp] methyl ester => 3-Ketoglutaryl-[acp] methyl ester. Malonyl-[acp] methyl ester + Malonyl-[acyl-carrier protein] <=> 3-Ketoglutaryl-[acp] methyl ester + CO2 + Acyl-carrier protein (R10115, EC 2.3.1.179, 2.3.1.41). Catalysed by 3-oxoacyl-[acyl-carrier-protein] synthase I: ACG1BZ_00455, fabB (ACG1BZ_02840); 3-oxoacyl-[acyl-carrier-protein] synthase II: ACG1BZ_00470, fabF (ACG1BZ_13585).
3. 3-Ketoglutaryl-[acp] methyl ester => 3-Hydroxyglutaryl-[acp] methyl ester. 3-Ketoglutaryl-[acp] methyl ester + NADPH + H+ <=> 3-Hydroxyglutaryl-[acp] methyl ester + NADP+ (R10116, EC 1.1.1.100). Catalysed by 3-oxoacyl-[acyl-carrier protein] reductase: fabG (ACG1BZ_00465), ACG1BZ_05415, ACG1BZ_11445, fabG (ACG1BZ_13595).
4. 3-Hydroxyglutaryl-[acp] methyl ester => Enoylglutaryl-[acp] methyl ester. 3-Hydroxyglutaryl-[acp] methyl ester <=> Enoylglutaryl-[acp] methyl ester + H2O (R10117, EC 4.2.1.59). Catalysed by 3-hydroxyacyl-[acyl-carrier-protein] dehydratase: fabZ (ACG1BZ_16695).
5. Enoylglutaryl-[acp] methyl ester => Glutaryl-[acp] methyl ester. Reaction R10118.
6. Glutaryl-[acp] methyl ester => 3-Ketopimeloyl-[acp] methyl ester. Glutaryl-[acp] methyl ester + Malonyl-[acyl-carrier protein] <=> 3-Ketopimeloyl-[acp] methyl ester + CO2 + Acyl-carrier protein (R10119, EC 2.3.1.179, 2.3.1.41). Catalysed by 3-oxoacyl-[acyl-carrier-protein] synthase I: ACG1BZ_00455, fabB; 3-oxoacyl-[acyl-carrier-protein] synthase II: ACG1BZ_00470, fabF.
7. 3-Ketopimeloyl-[acp] methyl ester => 3-Hydroxypimeloyl-[acp] methyl ester. 3-Ketopimeloyl-[acp] methyl ester + NADPH + H+ <=> 3-Hydroxypimeloyl-[acp] methyl ester + NADP+ (R10120, EC 1.1.1.100). Catalysed by 3-oxoacyl-[acyl-carrier protein] reductase: fabG, ACG1BZ_05415, ACG1BZ_11445.
8. 3-Hydroxypimeloyl-[acp] methyl ester => Enoylpimeloyl-[acp] methyl ester. 3-Hydroxypimeloyl-[acp] methyl ester <=> Enoylpimeloyl-[acp] methyl ester + H2O (R10121, EC 4.2.1.59). Catalysed by 3-hydroxyacyl-[acyl-carrier-protein] dehydratase: fabZ.
9. Enoylpimeloyl-[acp] methyl ester => Pimeloyl-[acyl-carrier protein] methyl ester. Reaction R10122.
10. Pimeloyl-[acyl-carrier protein] methyl ester => Pimeloyl-[acyl-carrier protein]. Reaction R09725.

[Further reactions]
- 8-Amino-7-(carboxyamino)nonanoate => Dethiobiotin. 8-Amino-7-(carboxyamino)nonanoate + ATP <=> Dethiobiotin + ADP + Orthophosphate (R12934, EC 6.3.3.3). Catalysed by dethiobiotin synthetase: bioD.
- Biotin => Biotinyl-5'-AMP. ATP + Biotin <=> Diphosphate + Biotinyl-5'-AMP (R01074, EC 6.3.4.15). Catalysed by BirA family transcriptional regulator, biotin operon repressor / biotin---[acetyl-CoA-carboxylase] ligase: birA (ACG1BZ_02530).
- Biotinyl-5'-AMP => Holo-[carboxylase]. Biotinyl-5'-AMP + Apo-[carboxylase] <=> AMP + Holo-[carboxylase] (R05145, EC 6.3.4.15). Catalysed by BirA family transcriptional regulator, biotin operon repressor / biotin---[acetyl-CoA-carboxylase] ligase: birA.

Name of this pathway: Biotin metabolism - Microbulbifer sp. CNSA002
KEGG pathway mcns00780
Class: Metabolism > Metabolism of cofactors and vitamins

[Modules complete in this genome]
- Biotin biosynthesis, pimeloyl-ACP/CoA => biotin (M00123)
